A KEGG organism pathway
Organism: Planococcus sp. PAMC 21323 (Prokaryotes > Bacteria > Bacilli > Planococcus)
The steps and any description are KEGG's general ones. This genome's genes are matched to them by orthology.

## Genes
Plano_1222: single-stranded-DNA-specific exonuclease recJ [K07462; EC 3.1.-.-]
Plano_2385: single-strand binding protein [K03111]
Plano_3003: single-strand binding protein [K03111]
Plano_3024: recombinase [K03629]
Plano_1282: DNA repair protein RecO [K03584]
Plano_3040: recombination protein RecR [K06187]
Plano_1858: recombinase A [K03553]
Plano_1117: DNA polymerase I [K02335; EC 2.7.7.7]
Plano_1214: Holliday junction ATP-dependent DNA helicase RuvA [K03550]
Plano_1215: Holliday junction DNA helicase RuvB [K03551; EC 5.6.2.4]
Plano_1925: ATP-dependent DNA helicase RecG [K03655; EC 5.6.2.4]
Plano_1236: exodeoxyribonuclease V-like protein [K03581; EC 3.1.11.5]
Plano_1101: DNA polymerase III alpha subunit [K02337; EC 2.7.7.7]
Plano_1887: DNA polymerase III subunit alpha [K03763; EC 2.7.7.7]
Plano_3022: DNA polymerase III subunit beta [K02338; EC 2.7.7.7]
Plano_3038: DNA polymerase III subunits gamma and tau [K02343; EC 2.7.7.7]
Plano_1261: DNA polymerase III delta subunit [K02340; EC 2.7.7.7]
Plano_3046: DNA polymerase III subunit delta' [K02341; EC 2.7.7.7]
Plano_2148: DNA polymerase III subunit epsilon [K02342; EC 2.7.7.7]
Plano_1939: primosomal protein N' [K04066; EC 5.6.2.4]

Name of this pathway: Homologous recombination - Planococcus sp. PAMC 21323
KEGG pathway pln03440
Class: Genetic Information Processing > Replication and repair

Homologous recombination (HR) is essential for the accurate repair of DNA double-strand breaks (DSBs), potentially lethal lesions. HR takes place in the late S-G2 phase of the cell cycle and involves the generation of a single-stranded region of DNA, followed by strand invasion, formation of a Holliday junction, DNA synthesis using the intact strand as a template, branch migration and resolution. It is investigated that RecA/Rad51 family proteins play a central role. The breast cancer susceptibility protein Brca2 and the RecQ helicase BLM (Bloom syndrome mutated) are tumor suppressors that maintain genome integrity, at least in part, through HR.
